One subsystem of Path2Models BMID000000142428, a genome-scale metabolic model of Acinetobacter baumannii (strain TCDC-AB0715): 3 reactions and 1 gene.
The model assigns no subsystems; reactions are grouped by the KEGG pathway of their KEGG reaction, so a group may be only a fragment of its pathway. Arrows are two-way because the pipeline did not curate directions.

reaction | equation | compartment | EC | gene rule | PMID
Donor:hydrogen-peroxide oxidoreductase | 4-hydroxycinnamyl alcohol <=> p-hydroxyphenyl lignin | intracellular | 1.11.1.21, 1.11.1.7 | ABTW07_0448 | -
Donor:hydrogen-peroxide oxidoreductase | coniferol <=> guaiacyl lignin | intracellular | 1.11.1.21, 1.11.1.7 | ABTW07_0448 | -
Donor:hydrogen-peroxide oxidoreductase | sinapyl alcohol <=> syringal lignin | intracellular | 1.11.1.21, 1.11.1.7 | ABTW07_0448 | -

Subsystem: Phenylpropanoid biosynthesis